One subsystem of reduced_model_ZeLa_P4_Bio144 (LewisLabUCSD/iCHO3K), a genome-scale metabolic model of an organism or community that the file does not name: 1329 reactions and 131 genes (part 6 of 7).

983. Acyl Coenzyme A Oxidase
   o2 + cis-vaccenoyl CoA => hydrogen peroxide + (2E,9Z)-octadecadienoyl-CoA(4-)  (peroxisome)
   Genes: Acox3 or Acox1

984. fatty-acid--CoA ligase (n-C20:5)
   CoA + atp c10h12n5o13p3 + 5,8,11,14,17-eicosapentenoic acid => diphosphate + amp c10h12n5o7p + timnodonyl coenzyme a  (peroxisome)
   Genes: Acsl1 or Acsl3 or Acsl4 or Acsl6 or Acsbg1 or Acsbg2 or LOC100773414

985. fatty-acid--CoA ligase, EC 6.2.1.24
   atp c10h12n5o13p3 + CoA + phytanic acid => amp c10h12n5o7p + diphosphate + phytanoyl-coa(4-)  (cytosol)
   Genes: Slc27a2 or Acsl1

986. fatty-acid--CoA ligase (n-C22:6)
   CoA + atp c10h12n5o13p3 + cervonic acid, c22:6 n-3 => diphosphate + amp c10h12n5o7p + cervonyl coenzyme a  (peroxisome)
   Genes: Acsl3 or Acsl1

987. fatty-acid--CoA ligase (n-C24:0)
   CoA + atp c10h12n5o13p3 + lignocerate; tetracosanoic acid => diphosphate + amp c10h12n5o7p + Lignoceroyl coenzyme A  (peroxisome)
   Genes: Acsf3 or Slc27a1 or Acsbg2 or LOC100773414 or Slc27a2 or Slc27a3 or Slc27a4 or Slc27a5 or Slc27a6

988. fatty-acid--CoA ligase (butanoate), mitochondrial, EC 6.2.1.2
   CoA + atp c10h12n5o13p3 + butyrate (n-c4:0) => amp c10h12n5o7p + diphosphate + butanoyl-coa  (mitochondrion)
   Genes: Acss3 or LOC100767739 or LOC100767354 or Acsm3

989. Beta oxidation of long chain fatty acid (odd chain)
   h2o + CoA + NAD+ + FAD + c13:0 fatty acyl-coa => acetyl-coa + H+ + NADH + FADH2 + c11:0 fatty acyl-coa  (mitochondrion)
   Genes: (Acadl or Acadm) and (Echs1 or Hadh) and Hadha and (Acaa2 or Hadhb)

990. Beta oxidation of long chain fatty acid (odd chain)
   h2o + CoA + NAD+ + FAD + c11:0 fatty acyl-coa => acetyl-coa + H+ + NADH + FADH2 + c9:0 fatty acyl-coa  (mitochondrion)
   Genes: (Acadl or Acadm) and (Echs1 or Hadh or Hadha) and (Acaa2 or Hadhb)

991. Beta oxidation of long chain fatty acid (odd chain)
   h2o + CoA + NAD+ + FAD + c9:0 fatty acyl-coa => acetyl-coa + H+ + NADH + FADH2 + c7:0 fatty acyl-coa  (mitochondrion)
   Genes: Acadm and Echs1 and Hadh and Acaa2

992. Beta oxidation of long chain fatty acid (odd chain)
   h2o + CoA + NAD+ + FAD + c7:0 fatty acyl-coa => acetyl-coa + H+ + NADH + FADH2 + c5:0 fatty acyl-coa  (mitochondrion)
   Genes: Acadm and Echs1 and Hadh and Acaa2

993. Beta oxidation of long chain fatty acid (odd chain)
   h2o + CoA + NAD+ + FAD + c5:0 fatty acyl-coa => acetyl-coa + H+ + NADH + FADH2 + propanoyl-coa  (mitochondrion)
   Genes: (Acads or Acadm or Acadsb or Acadl) and Hadha and Hadhb

994. Fatty Acid Beta Oxidation (C16:4->C16:3), Peroxisomal
   H+ + NADPH + (2Z,4Z,7Z,10Z)-hexadecatetraenoyl-CoA => NADP+ + 3,7,10-hexadecatrienoyl coenzyme a  (peroxisome)
   Genes: Decr2

995. Isomerization (C16:3), Peroxisomal
   3,7,10-hexadecatrienoyl coenzyme a => 2,7,10-hexadecatrienoyl coenzyme a  (peroxisome)
   Genes: Ehhadh or Eci2

996. Fatty Acid Beta Oxidation (C16:3->C14:2), Peroxisomal
   h2o + CoA + NAD+ + 2,7,10-hexadecatrienoyl coenzyme a => H+ + acetyl-coa + NADH + cis,cis-myristo-5,8-dienoyl coenzyme a  (peroxisome)
   Genes: Ehhadh and Hsd17b4 and LOC100754813

997. RE1518X
   FAD + cis,cis-myristo-5,8-dienoyl coenzyme a <=> FADH2 + trans-2-cis,cis-5,8-tetradecatrienoyl coenzyme a  (peroxisome)
   Genes: Acox1 or Acox3

998. 3-hydroxyacyl-CoA dehydratase (n-6,C14:2)
   h2o + trans-2-cis,cis-5,8-tetradecatrienoyl coenzyme a <=> 3(s)-hydroxy-5z,8z-tetradecadienoyl coenzyme a  (peroxisome)
   Genes: Hsd17b4 or Ehhadh

999. 3-hydroxyacyl-CoA dehydrogenase (n-6,C14:2)
   NAD+ + 3(s)-hydroxy-5z,8z-tetradecadienoyl coenzyme a => H+ + NADH + 3-oxo-cis,cis-5,8-tetradecadienoyl-coa  (peroxisome)
   Genes: Hsd17b4 or Ehhadh

1000. acetyl-CoA C-acyltransferase (n-6,C14:2)
   CoA + 3-oxo-cis,cis-5,8-tetradecadienoyl-coa => acetyl-coa + cis,cis-3,6-dodecadienoyl coenzyme a  (peroxisome)
   Genes: LOC100754813 or LOC100753943

1001. Dodecenoyl-CoA isomerase (n-6,C14:2)
   (2-trans,6-cis)-dodeca-2,6-dienoyl-CoA <=> cis,cis-3,6-dodecadienoyl coenzyme a  (peroxisome)
   Genes: Eci2 or Ehhadh

1002. Isomerization (C12:2), Peroxisomal
   cis,cis-3,6-dodecadienoyl coenzyme a => 2,6-dodecadienoyl coenzyme a  (peroxisome)
   Genes: Ehhadh or Eci2

1003. Fatty Acid Beta Oxidation (C12:2->C10:1), Peroxisomal
   h2o + CoA + NAD+ + 2,6-dodecadienoyl coenzyme a => H+ + acetyl-coa + NADH + 4-cis-decenoyl-coa (c10:1 fatty acyl-coa, derived from c18:2)  (peroxisome)
   Genes: Ehhadh and Hsd17b4 and LOC100754813

1004. Acyl Coenzyme A Oxidase
   4-cis-decenoyl-coa (c10:1 fatty acyl-coa, derived from c18:2) => 2 H+ + 2-trans-4-cis-decadienoyl-coa  (peroxisome)
   Genes: Acox3 or Acox1

1005. Dodecenoyl Coenzyme A Isomerase
   o2 + 2 H+ + cis,cis-3,6-dodecadienoyl coenzyme a => hydrogen peroxide + (2-trans,6-cis)-dodeca-2,6-dienoyl-CoA  (peroxisome)
   Genes: Ehhadh or Eci1 or Eci2

1006. 3-hydroxyacyl-CoA dehydratase (n-6,C12:2)
   h2o + (2-trans,6-cis)-dodeca-2,6-dienoyl-CoA <=> (3s)-3-hydroxydodec-cis-6-enoyl-coa  (peroxisome)
   Genes: Hsd17b4 or Ehhadh

1007. 3-hydroxyacyl-CoA dehydrogenase (n-6,C12:1)
   NAD+ + (3s)-3-hydroxydodec-cis-6-enoyl-coa => H+ + NADH + 3-oxolaur-6-cis-enoyl-coa  (peroxisome)
   Genes: Hsd17b4 or Ehhadh

1008. acetyl-CoA C-acyltransferase (n-6,C12:1)
   CoA + 3-oxolaur-6-cis-enoyl-coa => acetyl-coa + 4-cis-decenoyl-coa (c10:1 fatty acyl-coa, derived from c18:2)  (peroxisome)
   Genes: LOC100754813 or LOC100753943

1009. Fatty Acid Activation (C16Dc), Endoplasmatic Reticulum
   CoA + atp c10h12n5o13p3 + hexadecanediocacid => amp c10h12n5o7p + diphosphate + hexadecanedioyl coenzyme a  (endoplasmic reticulum)
   Genes: Acsl5

1010. Transport of Hexadecanedioyl Coa
   hexadecanedioyl coenzyme a [endoplasmic reticulum] => hexadecanedioyl coenzyme a [peroxisome]
   Genes: Dbi

1011. Fatty Acid Beta Oxidation (C16Dc->C14Dc), Peroxisomal
   h2o + o2 + CoA + NAD+ + hexadecanedioyl coenzyme a => hydrogen peroxide + H+ + acetyl-coa + NADH + tetradecanedioyl coenzyme a  (peroxisome)
   Genes: Acox1 and Ehhadh and Hsd17b4 and LOC100754813

1012. Fatty Acid Beta Oxidation (C14Dc->C12Dc), Peroxisomal
   h2o + o2 + CoA + NAD+ + tetradecanedioyl coenzyme a => hydrogen peroxide + H+ + acetyl-coa + NADH + dodecanedioyl coenzyme a  (peroxisome)
   Genes: Acox1 and Ehhadh and Hsd17b4 and LOC100754813

1013. Fatty Acid Beta Oxidation (C12Dc->C10Dc), Peroxisomal
   h2o + o2 + CoA + NAD+ + dodecanedioyl coenzyme a => hydrogen peroxide + H+ + acetyl-coa + NADH + sebacoyl coenzyme a  (peroxisome)
   Genes: Acox1 and Ehhadh and Hsd17b4 and LOC100754813

1014. Fatty Acid Beta Oxidation (C10Dc->C8Dc)
   h2o + o2 + CoA + NAD+ + sebacoyl coenzyme a => hydrogen peroxide + H+ + acetyl-coa + NADH + suberyl-coa; octadioyl-coa  (peroxisome)
   Genes: Acox1 and Ehhadh and Hsd17b4 and LOC100754813

1015. Fatty Acid Beta Oxidation (C8Dc->C6Dc), Peroxisomal
   h2o + o2 + CoA + NAD+ + suberyl-coa; octadioyl-coa => hydrogen peroxide + H+ + acetyl-coa + NADH + adipoyl-coa; 5-carboxypentanoyl-coa  (peroxisome)
   Genes: Acox1 and Ehhadh and Hsd17b4 and LOC100754813

1016. Fatty Acid Beta Oxidation (C6Dc->C4Dc), Peroxisomal
   h2o + o2 + CoA + NAD+ + adipoyl-coa; 5-carboxypentanoyl-coa => hydrogen peroxide + H+ + acetyl-coa + NADH + succinyl-coa  (peroxisome)
   Genes: Acox1 and Ehhadh and Hsd17b4 and LOC100754813

1017. Fatty Acid Omega Oxidation (W-Ohc16->C16Dc)
   h2o + 2 NAD+ + omega hydroxy hexadecanoate (n-c16:0) => 2 H+ + 2 NADH + hexadecanediocacid  (cytosol)
   Genes: (Adh5 and LOC100757658) or Adh7

1018. formyl coa hydrolase, EC 3.1.2.10
   h2o + formyl-coa(4-) => H+ + formate + CoA  (cytosol)

1019. transport into the mitochondria (carnitine)
   hexacosanoyl carnitine [cytosol] => hexacosanoyl carnitine [mitochondrion]
   Genes: Slc25a20

1020. carnitine transferase
   CoA + hexacosanoyl carnitine => l-carnitine + hexacosanoyl-coa (n-c26:0coa)  (mitochondrion)
   Genes: Cpt2

1021. Carboxylic Acid:Coa Ligase (AMP-Forming)
   atp c10h12n5o13p3 + CoA + butyrate (n-c4:0) <=> amp c10h12n5o7p + diphosphate + butanoyl-coa  (cytosol)
   Genes: Acsm3 or LOC100767739 or LOC100755162

1022. Prostaglandin-Endoperoxide Synthase
   H+ + nadph(-4) + 2 o2 + 5,8,11,14,17-eicosapentenoic acid => h2o + nadp(-3) + pgh3  (nucleus)
   Genes: Ptgs2 or Ptgs1 or Tbcb

1023. Long-Chain-Fatty-Acid Coenzyme A Ligase
   CoA + dodecanoic acid + atp c10h12n5o13p3 <=> amp c10h12n5o7p + lauroyl coenzyme a + diphosphate  (endoplasmic reticulum)
   Genes: Acsl4 or Acsbg1 or Acsl3 or Acsbg2 or Slc27a2 or Acsl1 or Acsl6 or Acsl5

1024. Long-Chain-Fatty-Acid Coenzyme A Ligase
   CoA + tridecanoic acid + atp c10h12n5o13p3 <=> amp c10h12n5o7p + tridecanoyl coenzyme a + diphosphate  (endoplasmic reticulum)
   Genes: Acsl4 or Acsbg1 or Acsl3 or Acsbg2 or Slc27a2 or Acsl1 or Acsl6 or Acsl5

1025. Long-Chain-Fatty-Acid Coenzyme A Ligase
   CoA + tetradecanoic acid + atp c10h12n5o13p3 <=> amp c10h12n5o7p + myristoyl coenzyme a + diphosphate  (endoplasmic reticulum)
   Genes: Acsl4 or Acsbg1 or Acsl3 or Acsbg2 or Slc27a2 or Acsl1 or Acsl6 or Acsl5

1026. Long-Chain-Fatty-Acid Coenzyme A Ligase
   CoA + 5z-tetradecenoic acid + atp c10h12n5o13p3 <=> amp c10h12n5o7p + (5Z)-tetradecenoyl-CoA(4-) + diphosphate  (endoplasmic reticulum)
   Genes: Acsl4 or Acsbg1 or Acsl3 or Acsbg2 or Slc27a2 or Acsl1 or Acsl6 or Acsl5

1027. Long-Chain-Fatty-Acid Coenzyme A Ligase
   CoA + 9e-tetradecenoic acid (n-c14:1) + atp c10h12n5o13p3 <=> amp c10h12n5o7p + 9e-tetradecenoyl coenzyme a + diphosphate  (endoplasmic reticulum)
   Genes: Acsl4 or Acsbg1 or Acsl3 or Acsbg2 or Slc27a2 or Acsl1 or Acsl6 or Acsl5

1028. Long-Chain-Fatty-Acid Coenzyme A Ligase
   CoA + 7z-tetradecenoic acid + atp c10h12n5o13p3 <=> amp c10h12n5o7p + cis-7-tetradecenoyl-CoA + diphosphate  (endoplasmic reticulum)
   Genes: Acsl4 or Acsbg1 or Acsl3 or Acsbg2 or Slc27a2 or Acsl1 or Acsl6 or Acsl5

1029. Long-Chain-Fatty-Acid Coenzyme A Ligase
   CoA + pentadecanoic acid + atp c10h12n5o13p3 <=> amp c10h12n5o7p + pentadecanoyl coenzyme a + diphosphate  (endoplasmic reticulum)
   Genes: Acsl4 or Acsbg1 or Acsl3 or Acsbg2 or Slc27a2 or Acsl1 or Acsl6 or Acsl5

1030. Long-Chain-Fatty-Acid Coenzyme A Ligase
   CoA + 7z-hexadecenoic acid + atp c10h12n5o13p3 <=> amp c10h12n5o7p + 7z-hexadecenoyl coenzyme a + diphosphate  (endoplasmic reticulum)
   Genes: Acsl4 or Acsbg1 or Acsl3 or Acsbg2 or Slc27a2 or Acsl1 or Acsl6 or Acsl5

1031. Long-Chain-Fatty-Acid Coenzyme A Ligase
   CoA + margaric acid + atp c10h12n5o13p3 <=> amp c10h12n5o7p + heptadecanoyl coenzyme a + diphosphate  (endoplasmic reticulum)
   Genes: Acsl4 or Acsbg1 or Acsl3 or Acsbg2 or Slc27a2 or Acsl1 or Acsl6 or Acsl5

1032. Long-Chain-Fatty-Acid Coenzyme A Ligase
   CoA + 10z-heptadecenoic acid + atp c10h12n5o13p3 <=> amp c10h12n5o7p + 10z-heptadecenoyl coenzyme a + diphosphate  (endoplasmic reticulum)
   Genes: Acsl4 or Acsbg1 or Acsl3 or Acsbg2 or Slc27a2 or Acsl1 or Acsl6 or Acsl5

1033. Long-Chain-Fatty-Acid Coenzyme A Ligase
   CoA + 9z-heptadecenoic acid + atp c10h12n5o13p3 <=> amp c10h12n5o7p + 9z-heptadecenoyl coenzyme a + diphosphate  (endoplasmic reticulum)
   Genes: Acsl4 or Acsbg1 or Acsl3 or Acsbg2 or Slc27a2 or Acsl1 or Acsl6 or Acsl5

1034. Long-Chain-Fatty-Acid Coenzyme A Ligase
   CoA + atp c10h12n5o13p3 + octadecanoate (n-c18:0) <=> amp c10h12n5o7p + diphosphate + stearoyl-coa (n-c18:0coa)  (endoplasmic reticulum)
   Genes: Acsl4 or Acsbg1 or Acsl3 or Acsbg2 or Slc27a2 or Acsl1 or Acsl6 or Acsl5

1035. fatty-acyl-CoA elongase (n-C20:0CoA)
   H+ + stearoyl-coa (n-c18:0coa) + malonyl-coa => co2 + CoA + 3-oxoicosanoyl-coa  (endoplasmic reticulum)
   Genes: Elovl7 or Elovl3

1036. Hydroxysteroid 17-Beta Dehydrogenase 2 (n-C20:0CoA)
   H+ + NADPH + 3-oxoicosanoyl-coa <=> NADP+ + 3-hydroxyeicosanoyl-coa (4-)  (endoplasmic reticulum)
   Genes: Hsd17b12

1037. Hydroxy-Acyl-CoA Dehydrogenase (n-C20:0CoA)
   3-hydroxyeicosanoyl-coa (4-) <=> h2o + trans-2-icosenoyl-CoA(4-)  (endoplasmic reticulum)
   Genes: Hacd3 or Hacd2 or Hacd1 or Hacd4

1038. Trans-2,3-Enoyl-CoA Reductase (n-C20:0CoA)
   H+ + NADPH + trans-2-icosenoyl-CoA(4-) <=> NADP+ + arachidyl coenzyme a  (endoplasmic reticulum)
   Genes: Tecr or Tecrl

1039. fatty-acyl-CoA elongase (n-C22:0CoA)
   H+ + arachidyl coenzyme a + malonyl-coa => co2 + CoA + 3-oxodocosanoyl-coa(4-)  (endoplasmic reticulum)
   Genes: Elovl1 or Elovl7 or Elovl3

1040. Hydroxysteroid 17-Beta Dehydrogenase 2 (n-C22:0CoA)
   H+ + NADPH + 3-oxodocosanoyl-coa(4-) <=> NADP+ + 3-hydroxydocosanoyl-coa (4-)  (endoplasmic reticulum)
   Genes: Hsd17b12

1041. Hydroxy-Acyl-CoA Dehydrogenase (n-C22:0CoA)
   3-hydroxydocosanoyl-coa (4-) <=> h2o + (2e)-docosenoyl coenzyme a  (endoplasmic reticulum)
   Genes: Hacd2 or Hacd1

1042. Trans-2,3-Enoyl-CoA Reductase (n-C22:0CoA)
   H+ + NADPH + (2e)-docosenoyl coenzyme a <=> NADP+ + docosanoyl coenzyme a  (endoplasmic reticulum)
   Genes: Tecr or Tecrl

1043. fatty-acyl-CoA elongase (n-C24:0CoA)
   H+ + docosanoyl coenzyme a + malonyl-coa => co2 + CoA + 3-oxotetracosanoyl-coa  (endoplasmic reticulum)
   Genes: Elovl1 or Elovl7 or Elovl3

1044. Hydroxysteroid 17-Beta Dehydrogenase 2 (n-C24:0CoA)
   H+ + NADPH + 3-oxotetracosanoyl-coa <=> NADP+ + 3-hydroxytetracosanoyl-coa  (endoplasmic reticulum)
   Genes: Hsd17b12

1045. Hydroxy-Acyl-CoA Dehydrogenase (n-C24:0CoA)
   3-hydroxytetracosanoyl-coa <=> h2o + (2e)-tetracosenoyl-coa  (endoplasmic reticulum)
   Genes: Hacd2 or Hacd1

1046. Trans-2,3-Enoyl-CoA Reductase (n-C24:0CoA)
   H+ + NADPH + (2e)-tetracosenoyl-coa <=> NADP+ + Lignoceroyl coenzyme A  (endoplasmic reticulum)
   Genes: Tecr or Tecrl

1047. fatty-acyl-CoA elongase (n-C26:0CoA)
   H+ + Lignoceroyl coenzyme A + malonyl-coa => co2 + CoA + 3 oxohexacosyl coa  (endoplasmic reticulum)
   Genes: Elovl1

1048. Hydroxysteroid 17-Beta Dehydrogenase 2 (n-C26:0CoA)
   H+ + NADPH + 3 oxohexacosyl coa <=> NADP+ + 3-hydroxyhexacosanoyl coa  (endoplasmic reticulum)
   Genes: Hsd17b12

1049. Hydroxy-Acyl-CoA Dehydrogenase (n-C26:0CoA)
   3-hydroxyhexacosanoyl coa <=> h2o + trans-2,3-dehydrohexacosanoyl-coa  (endoplasmic reticulum)
   Genes: Hacd2 or Hacd1

1050. Trans-2,3-Enoyl-CoA Reductase (n-C26:0CoA)
   5 H+ + NADPH + trans-2,3-dehydrohexacosanoyl-coa <=> NADP+ + hexacosanoyl coa n c260coa c47h82n7o17p3s  (endoplasmic reticulum)
   Genes: Tecr or Tecrl

1051. Long-Chain-Fatty-Acid Coenzyme A Ligase
   CoA + Hexacosanoic acid + atp c10h12n5o13p3 <=> amp c10h12n5o7p + hexacosanoyl coa n c260coa c47h82n7o17p3s + diphosphate  (endoplasmic reticulum)
   Genes: Acsl4 or Acsbg1 or Acsl3 or Acsbg2 or Slc27a2 or Acsl1 or Acsl6 or Acsl5

1052. Long-Chain-Fatty-Acid Coenzyme A Ligase
   CoA + lignocerate + atp c10h12n5o13p3 <=> amp c10h12n5o7p + Lignoceroyl coenzyme A + diphosphate  (endoplasmic reticulum)
   Genes: Acsl4 or Acsbg1 or Acsl3 or Acsbg2 or Slc27a2 or Acsl1 or Acsl6 or Acsl5

1053. Long-Chain-Fatty-Acid Coenzyme A Ligase
   CoA + docosanoic acid + atp c10h12n5o13p3 <=> amp c10h12n5o7p + docosanoyl coenzyme a + diphosphate  (endoplasmic reticulum)
   Genes: Acsl4 or Acsbg1 or Acsl3 or Acsbg2 or Slc27a2 or Acsl1 or Acsl6 or Acsl5

1054. Long-Chain-Fatty-Acid Coenzyme A Ligase
   CoA + arachidic acid + atp c10h12n5o13p3 <=> amp c10h12n5o7p + arachidyl coenzyme a + diphosphate  (endoplasmic reticulum)
   Genes: Acsl4 or Acsbg1 or Acsl3 or Acsbg2 or Slc27a2 or Acsl1 or Acsl6 or Acsl5

1055. Trans-2,3-Enoyl-CoA Reductase (n-C18:0CoA)
   H+ + NADPH + trans-octadec-2-enoyl-coa <=> NADP+ + stearoyl-coa (n-c18:0coa)  (endoplasmic reticulum)
   Genes: Tecr or Tecrl

1056. Long-Chain-Fatty-Acid Coenzyme A Ligase
   CoA + elaidic acid + atp c10h12n5o13p3 <=> amp c10h12n5o7p + 9e-octadecenoic acid + diphosphate  (endoplasmic reticulum)
   Genes: Acsl4 or Acsbg1 or Acsl3 or Acsbg2 or Slc27a2 or Acsl1 or Acsl6 or Acsl5

1057. Long-Chain-Fatty-Acid Coenzyme A Ligase
   CoA + 13z-octadecenoic acid + atp c10h12n5o13p3 <=> amp c10h12n5o7p + 13z-octadecenoyl coenzyme a + diphosphate  (endoplasmic reticulum)
   Genes: Acsl4 or Acsbg1 or Acsl3 or Acsbg2 or Slc27a2 or Acsl1 or Acsl6 or Acsl5

1058. Long-Chain-Fatty-Acid Coenzyme A Ligase
   CoA + vaccenic acid + atp c10h12n5o13p3 <=> amp c10h12n5o7p + cis-vaccenoyl CoA + diphosphate  (endoplasmic reticulum)
   Genes: Acsl4 or Acsbg1 or Acsl3 or Acsbg2 or Slc27a2 or Acsl1 or Acsl6 or Acsl5

1059. Trans-2,3-Enoyl-CoA Reductase (n-C18:1CoA)
   H+ + NADPH + (2E,9Z)-octadecadienoyl-CoA(4-) <=> NADP+ + cis-vaccenoyl CoA  (endoplasmic reticulum)
   Genes: Tecr or Tecrl

1060. Long-Chain-Fatty-Acid Coenzyme A Ligase
   CoA + linoelaidic acid (all trans c18:2) + atp c10h12n5o13p3 <=> amp c10h12n5o7p + 6Z,9Z-octadecadienoyl-CoA + diphosphate  (endoplasmic reticulum)
   Genes: Acsl4 or Acsbg1 or Acsl3 or Acsbg2 or Slc27a2 or Acsl1 or Acsl6 or Acsl5

1061. Long-Chain-Fatty-Acid Coenzyme A Ligase
   CoA + nonadecanoic acid + atp c10h12n5o13p3 <=> amp c10h12n5o7p + nonadecanoyl coenzyme a + diphosphate  (endoplasmic reticulum)
   Genes: Acsl4 or Acsbg1 or Acsl3 or Acsbg2 or Slc27a2 or Acsl1 or Acsl6 or Acsl5

1062. Long-Chain-Fatty-Acid Coenzyme A Ligase
   CoA + 11-cis-eicosenoate + atp c10h12n5o13p3 <=> amp c10h12n5o7p + 11-cis-eicosenoyl-coa + diphosphate  (endoplasmic reticulum)
   Genes: Acsl4 or Acsbg1 or Acsl3 or Acsbg2 or Slc27a2 or Acsl1 or Acsl6 or Acsl5

1063. RE3225
   H+ + 11-cis-eicosenoyl-coa + malonyl-coa => co2 + CoA + 3-oxo-13cis-docosenoyl-coa  (endoplasmic reticulum)
   Genes: Elovl1 or Elovl2 or Elovl3 or Elovl4 or Elovl5 or LOC100763438 or Elovl7

1064. RE3230
   H+ + NADPH + 3-oxo-13cis-docosenoyl-coa <=> NADP+ + 3(s)-hydroxy-13cis-docosenoyl-coa  (endoplasmic reticulum)

1065. Hydroxy-Acyl-CoA Dehydrogenase (n-C22:1CoA)
   3(s)-hydroxy-13cis-docosenoyl-coa <=> h2o + trans,cis-2,13-docosadienoyl-coa  (endoplasmic reticulum)
   Genes: Ehhadh

1066. RE3232
   H+ + NADPH + trans,cis-2,13-docosadienoyl-coa <=> NADP+ + Docosenoyl-CoA  (endoplasmic reticulum)
   Genes: Tecr

1067. fatty-acyl-CoA elongase (n-C24:1CoA)
   H+ + Docosenoyl-CoA + malonyl-coa => co2 + CoA + 3-oxo-docosa-7,10,13,16-all-cis-tetraenoyl-coa  (endoplasmic reticulum)
   Genes: Elovl1

1068. Hydroxysteroid 17-Beta Dehydrogenase 2 (n-C24:1CoA)
   H+ + NADPH + 3-oxo-docosa-7,10,13,16-all-cis-tetraenoyl-coa <=> NADP+ + (3R,15Z)-3-hydroxytetracosenoyl-CoA(4-)  (endoplasmic reticulum)
   Genes: Hsd17b12

1069. Hydroxy-Acyl-CoA Dehydrogenase (n-C24:1CoA)
   (3R,15Z)-3-hydroxytetracosenoyl-CoA(4-) <=> h2o + trans,cis-2,15-tetracosadienoyl-coa  (endoplasmic reticulum)
   Genes: Hacd3 or Hacd2 or Hacd1 or Hacd4

1070. RE3236
   H+ + NADPH + trans,cis-2,15-tetracosadienoyl-coa <=> NADP+ + nervonyl coenzyme a  (endoplasmic reticulum)
   Genes: Tecr

1071. Long-Chain-Fatty-Acid Coenzyme A Ligase
   CoA + nervonic acid + atp c10h12n5o13p3 <=> amp c10h12n5o7p + nervonyl coenzyme a + diphosphate  (endoplasmic reticulum)
   Genes: Acsl4 or Acsbg1 or Acsl3 or Acsbg2 or Slc27a2 or Acsl1 or Acsl6 or Acsl5

1072. Long-Chain-Fatty-Acid Coenzyme A Ligase
   CoA + 13-docosenoate + atp c10h12n5o13p3 <=> amp c10h12n5o7p + Docosenoyl-CoA + diphosphate  (endoplasmic reticulum)
   Genes: Acsl4 or Acsbg1 or Acsl3 or Acsbg2 or Slc27a2 or Acsl1 or Acsl6 or Acsl5

1073. RE3226
   H+ + Docosenoyl-CoA + malonyl-coa => co2 + CoA + 3-oxo-cis-15-tetracosaenoyl-coa  (endoplasmic reticulum)
   Genes: Elovl1 or Elovl2 or Elovl3 or Elovl4 or Elovl5 or LOC100763438 or Elovl7

1074. RE3234
   H+ + NADPH + 3-oxo-cis-15-tetracosaenoyl-coa <=> NADP+ + 3(s)-hydroxy-cis-15-tetracosaenoyl-coa  (endoplasmic reticulum)

1075. Hydroxy-Acyl-CoA Dehydrogenase (n-C22:4CoA)
   3(s)-hydroxy-cis-15-tetracosaenoyl-coa <=> h2o + 2e,7z,10z,13z,16z-docosapentaenoyl-coa  (endoplasmic reticulum)
   Genes: Hacd3 or Hacd2 or Hacd1 or Hacd4

1076. RE3153R
   3(s)-hydroxy-docosa-7,10,13,16-all-cis-tetraenoyl-coa <=> h2o + 2e,7z,10z,13z,16z-docosapentaenoyl-coa  (endoplasmic reticulum)
   Genes: Ehhadh

1077. Trans-2,3-Enoyl-CoA Reductase (n-C22:4CoA)
   H+ + NADPH + 2e,7z,10z,13z,16z-docosapentaenoyl-coa <=> NADP+ + adrenyl coenzyme a  (endoplasmic reticulum)
   Genes: Tecr or Tecrl

1078. fatty-acyl-CoA elongase (n-C24:4CoA)
   H+ + adrenyl coenzyme a + malonyl-coa => co2 + CoA + 3-oxo-tetracosa-9,12,15,18-all-cis-tetraenoyl-coa  (endoplasmic reticulum)
   Genes: Elovl1 or Elovl7 or Elovl5 or Elovl4 or Elovl3 or Elovl2 or LOC100763438

1079. Hydroxysteroid 17-Beta Dehydrogenase 2 (n-C24:4CoA)
   H+ + NADPH + 3-oxo-tetracosa-9,12,15,18-all-cis-tetraenoyl-coa <=> NADP+ + 3(s)-hydroxy-tetracosa-12,15,18,21-all-cis-tetraenoyl-coa  (endoplasmic reticulum)

1080. Hydroxy-Acyl-CoA Dehydrogenase (n-C24:4CoA)
   3(s)-hydroxy-tetracosa-12,15,18,21-all-cis-tetraenoyl-coa <=> h2o + 2-trans-9,12,15,18-all-cis-tetracosapentaenoyl-coa  (endoplasmic reticulum)
   Genes: Ehhadh

1081. Trans-2,3-Enoyl-CoA Reductase (n-C24:4CoA)
   H+ + NADPH + 2-trans-9,12,15,18-all-cis-tetracosapentaenoyl-coa <=> NADP+ + tetracosatetraenoyl coenzyme a  (endoplasmic reticulum)
   Genes: Tecr or Tecrl

1082. fatty acyl-CoA desaturase (n-C24:4CoA -> n-C24:5CoA)
   o2 + 2 H+ + tetracosatetraenoyl coenzyme a + 2 ferrocytochrome b5 => 2 h2o + tetracosapentaenoyl coenzyme a, n-6 + 2 ferricytochrome b5  (endoplasmic reticulum)
   Genes: Fads2 or Fads3

1083. Long-Chain-Fatty-Acid- Coenzyme A Ligase
   CoA + 6z,9z,12z,15z,18z-tetracosapentaenoic acid + atp c10h12n5o13p3 <=> amp c10h12n5o7p + tetracosapentaenoyl coenzyme a, n-6 + diphosphate  (endoplasmic reticulum)
   Genes: Slc27a2 or Acsl4 or Acsl3 or Acsl1 or Acsl5 or Acsl6

1084. Long-Chain-Fatty-Acid Coenzyme A Ligase
   CoA + 9z,12z,15z,18z-tetracosatetraenoic acid + atp c10h12n5o13p3 <=> amp c10h12n5o7p + tetracosatetraenoyl coenzyme a + diphosphate  (endoplasmic reticulum)
   Genes: Acsl4 or Acsbg1 or Acsl3 or Acsbg2 or Slc27a2 or Acsl1 or Acsl6 or Acsl5

1085. RE3175R
   H+ + NADPH + 3-oxo-tetracosa-12,15,18,21-all-cis-tetraenoyl-coa <=> NADP+ + 3(s)-hydroxy-tetracosa-12,15,18,21-all-cis-tetraenoyl-coa  (endoplasmic reticulum)
   Genes: Tecr

1086. RE3176
   3(s)-hydroxy-tetracosa-12,15,18,21-all-cis-tetraenoyl-coa <=> h2o + trans,cis,cis,cis,cis-2,12,15,18,21-tetracosapentaenoyl-coa  (endoplasmic reticulum)
   Genes: Ehhadh

1087. RE3173
   H+ + NADPH + trans,cis,cis,cis,cis-2,12,15,18,21-tetracosapentaenoyl-coa <=> NADP+ + all-cis-12,15,18,21-tetracosatetraenoyl-coa  (endoplasmic reticulum)
   Genes: Tecr

1088. Long-Chain-Fatty-Acid Coenzyme A Ligase
   CoA + adrenic acid + atp c10h12n5o13p3 <=> amp c10h12n5o7p + adrenyl coenzyme a + diphosphate  (endoplasmic reticulum)
   Genes: Acsl4 or Acsbg1 or Acsl3 or Acsbg2 or Slc27a2 or Acsl1 or Acsl6 or Acsl5

1089. RE3229
   H+ + NADPH + trans,cis-2,11-eicosadienoyl-coa <=> NADP+ + 11-cis-eicosenoyl-coa  (endoplasmic reticulum)
   Genes: Tecr

1090. Long-Chain-Fatty-Acid Coenzyme A Ligase
   CoA + 13z-eicosenoic acid + atp c10h12n5o13p3 <=> amp c10h12n5o7p + 13z-eicosenoyl coenzyme a + diphosphate  (endoplasmic reticulum)
   Genes: Acsl4 or Acsbg1 or Acsl3 or Acsbg2 or Slc27a2 or Acsl1 or Acsl6 or Acsl5

1091. Long-Chain-Fatty-Acid Coenzyme A Ligase
   CoA + 9z-eicosenoic acid + atp c10h12n5o13p3 <=> amp c10h12n5o7p + 9z-eicosenoyl coenzyme a + diphosphate  (endoplasmic reticulum)
   Genes: Acsl4 or Acsbg1 or Acsl3 or Acsbg2 or Slc27a2 or Acsl1 or Acsl6 or Acsl5

1092. Long-Chain-Fatty-Acid Coenzyme A Ligase
   CoA + 8z,11z-eicosadienoic acid + atp c10h12n5o13p3 <=> amp c10h12n5o7p + 8z,11z-eicosadienoyl coenzyme a + diphosphate  (endoplasmic reticulum)
   Genes: Acsl4 or Acsbg1 or Acsl3 or Acsbg2 or Slc27a2 or Acsl1 or Acsl6 or Acsl5

1093. Long-Chain-Fatty-Acid Coenzyme A Ligase
   CoA + 5z,8z,11z-eicosatrienoic acid + atp c10h12n5o13p3 <=> H+ + amp c10h12n5o7p + 5z,8z,11z-eicosatrienoyl coenzyme a + diphosphate  (endoplasmic reticulum)
   Genes: Acsl4 or Acsbg1 or Acsl3 or Acsbg2 or Slc27a2 or Acsl1 or Acsl6 or Acsl5

1094. Long-Chain-Fatty-Acid Coenzyme A Ligase
   CoA + heneicosanoic acid + atp c10h12n5o13p3 <=> amp c10h12n5o7p + heneicosanoyl coenzyme a + diphosphate  (endoplasmic reticulum)
   Genes: Acsl4 or Acsbg1 or Acsl3 or Acsbg2 or Slc27a2 or Acsl1 or Acsl6 or Acsl5

1095. Long-Chain-Fatty-Acid Coenzyme A Ligase
   CoA + 11z-docosenoic acid + atp c10h12n5o13p3 <=> amp c10h12n5o7p + 11z-docosenoyl coenzyme a + diphosphate  (endoplasmic reticulum)
   Genes: Acsl4 or Acsbg1 or Acsl3 or Acsbg2 or Slc27a2 or Acsl1 or Acsl6 or Acsl5

1096. Long-Chain-Fatty-Acid Coenzyme A Ligase
   CoA + tricosanoic acid + atp c10h12n5o13p3 <=> amp c10h12n5o7p + tricosanoyl coenzyme a + diphosphate  (endoplasmic reticulum)
   Genes: Acsl4 or Acsbg1 or Acsl3 or Acsbg2 or Slc27a2 or Acsl1 or Acsl6 or Acsl5

1097. Long-Chain-Fatty-Acid Coenzyme A Ligase
   CoA + 17z-hexacosenoic acid + atp c10h12n5o13p3 <=> amp c10h12n5o7p + 17z-hexacosenoyl coenzyme a + diphosphate  (endoplasmic reticulum)
   Genes: Acsl4 or Acsbg1 or Acsl3 or Acsbg2 or Slc27a2 or Acsl1 or Acsl6 or Acsl5

1098. Long-Chain-Fatty-Acid Coenzyme A Ligase
   CoA + stearidonic acid c18:4, n-3 + atp c10h12n5o13p3 <=> amp c10h12n5o7p + stearidonyl coenzyme a + diphosphate  (endoplasmic reticulum)
   Genes: Acsl4 or Acsbg1 or Acsl3 or Acsbg2 or Slc27a2 or Acsl1 or Acsl6 or Acsl5

1099. fatty-acyl-CoA elongase (n-C20:4CoA)
   H+ + stearidonyl coenzyme a + malonyl-coa => co2 + CoA + 3-oxo-eicosa-8,11,14,17-all-cis-tetraenoyl-coa  (endoplasmic reticulum)
   Genes: Elovl5

1100. Hydroxysteroid 17-Beta Dehydrogenase 2 (n-C20:4CoA)
   H+ + NADPH + 3-oxo-eicosa-8,11,14,17-all-cis-tetraenoyl-coa <=> NADP+ + 3(s)-hydroxy-all-cis-8,11,14,17-eicosatetraenoyl-coa  (endoplasmic reticulum)
   Genes: Hsd17b12

1101. Hydroxy-Acyl-CoA Dehydrogenase (n-C20:4CoA)
   3(s)-hydroxy-all-cis-8,11,14,17-eicosatetraenoyl-coa <=> h2o + eicosa-2e,8z,11z,14z,17z-pentaenoyl-coa  (endoplasmic reticulum)
   Genes: Hacd3 or Hacd2 or Hacd1 or Hacd4

1102. RE3106R
   H+ + NADPH + eicosa-2e,8z,11z,14z,17z-pentaenoyl-coa <=> NADP+ + eicosatetranoyl coenzyme a  (endoplasmic reticulum)
   Genes: Tecr

1103. fatty acyl-CoA desaturase (n-C20:4CoA -> n-C20:5CoA)
   o2 + 2 H+ + eicosatetranoyl coenzyme a + 2 ferrocytochrome b5 => 2 h2o + timnodonyl coenzyme a + 2 ferricytochrome b5  (endoplasmic reticulum)
   Genes: LOC100773095

1104. fatty-acyl-CoA elongase (n-C22:5CoA)
   H+ + timnodonyl coenzyme a + malonyl-coa => co2 + CoA + 3-oxo-docosa-7,10,13,16,19-all-cis-pentaenoyl-coa  (endoplasmic reticulum)
   Genes: Elovl5 or Elovl2

1105. Hydroxysteroid 17-Beta Dehydrogenase 2 (n-C22:5CoA)
   H+ + NADPH + 3-oxo-docosa-7,10,13,16,19-all-cis-pentaenoyl-coa <=> NADP+ + 3(s)-hydroxy-docosa-7,10,13,16,19-all-cis-pentaenoyl-coa  (endoplasmic reticulum)
   Genes: Hsd17b12

1106. Hydroxy-Acyl-CoA Dehydrogenase (n-C22:5CoA)
   3(s)-hydroxy-docosa-7,10,13,16,19-all-cis-pentaenoyl-coa <=> h2o + 2-trans-7,10,13,16,19-all-cis-docosahexaenoyl-coa  (endoplasmic reticulum)
   Genes: Hacd3 or Hacd2 or Hacd1 or Hacd4

1107. RE3119R
   H+ + NADPH + 2-trans-7,10,13,16,19-all-cis-docosahexaenoyl-coa <=> NADP+ + clupanodonyl coa  (endoplasmic reticulum)
   Genes: Tecr

1108. fatty-acyl-CoA elongase (n-C24:5CoA)
   H+ + clupanodonyl coa + malonyl-coa => co2 + CoA + 3-oxo-(9z,12z,15z,18z,21z)-tetracosapentaenoyl-coa  (endoplasmic reticulum)
   Genes: Elovl2

1109. Hydroxysteroid 17-Beta Dehydrogenase 2 (n-C24:5CoA)
   H+ + NADPH + 3-oxo-(9z,12z,15z,18z,21z)-tetracosapentaenoyl-coa <=> NADP+ + 3r-hydroxy-(9z,12z,15z,18z,21z)-tetracosapentaenoyl-coa  (endoplasmic reticulum)
   Genes: Hsd17b12

1110. Hydroxy-Acyl-CoA Dehydrogenase (n-C24:5CoA)
   3r-hydroxy-(9z,12z,15z,18z,21z)-tetracosapentaenoyl-coa <=> h2o + (2e,9z,12z,15z,18z,21z)-tetracosahexaenoyl-coa  (endoplasmic reticulum)
   Genes: Hacd3 or Hacd2 or Hacd1 or Hacd4

1111. Trans-2,3-Enoyl-CoA Reductase (n-C24:5CoA)
   H+ + NADPH + (2e,9z,12z,15z,18z,21z)-tetracosahexaenoyl-coa <=> NADP+ + tetracosapentaenoyl coenzyme a, n-3  (endoplasmic reticulum)
   Genes: Tecr or Tecrl

1112. fatty acyl-CoA desaturase (n-C24:5CoA -> n-C24:6CoA)
   o2 + 2 H+ + tetracosapentaenoyl coenzyme a, n-3 + 2 ferrocytochrome b5 => 2 h2o + tetracosahexaenoyl coenzyme a + 2 ferricytochrome b5  (endoplasmic reticulum)
   Genes: Fads2 or Fads3

1113. Long-Chain-Fatty-Acid- Coenzyme A Ligase
   CoA + 6z,9z,12z,15z,18z,21z-tetracosahexaenoic acid + atp c10h12n5o13p3 <=> amp c10h12n5o7p + tetracosahexaenoyl coenzyme a + diphosphate  (endoplasmic reticulum)
   Genes: Slc27a2 or Acsl4 or Acsl3 or Acsl1 or Acsl5 or Acsl6

1114. Long-Chain-Fatty-Acid Coenzyme A Ligase
   CoA + 9z,12z,15z,18z,21z-tetracosapentaenoic acid + atp c10h12n5o13p3 <=> amp c10h12n5o7p + tetracosapentaenoyl coenzyme a, n-3 + diphosphate  (endoplasmic reticulum)
   Genes: Acsl4 or Acsbg1 or Acsl3 or Acsbg2 or Slc27a2 or Acsl1 or Acsl6 or Acsl5

1115. Long-Chain-Fatty-Acid Coenzyme A Ligase
   CoA + docosapentaenoic acid + atp c10h12n5o13p3 <=> amp c10h12n5o7p + clupanodonyl coa + diphosphate  (endoplasmic reticulum)
   Genes: Acsl4 or Acsbg1 or Acsl3 or Acsbg2 or Slc27a2 or Acsl1 or Acsl6 or Acsl5

1116. Long-Chain-Fatty-Acid- Coenzyme A Ligase
   CoA + 5,8,11,14,17-eicosapentenoic acid + atp c10h12n5o13p3 <=> amp c10h12n5o7p + timnodonyl coenzyme a + diphosphate  (endoplasmic reticulum)
   Genes: Acsl3

1117. Long-Chain-Fatty-Acid Coenzyme A Ligase
   CoA + omega-3-arachidonic acid + atp c10h12n5o13p3 <=> amp c10h12n5o7p + eicosatetranoyl coenzyme a + diphosphate  (endoplasmic reticulum)
   Genes: Acsl4 or Acsbg1 or Acsl3 or Acsbg2 or Slc27a2 or Acsl1 or Acsl6 or Acsl5

1118. RE3170R
   H+ + eicosatetranoyl coenzyme a + malonyl-coa => co2 + CoA + 3-oxo-docosa-10,13,16,19-all-cis-tetraenoyl coenzyme a  (endoplasmic reticulum)
   Genes: Elovl1 or Elovl2 or Elovl3 or Elovl4 or Elovl5 or LOC100763438 or Elovl7

1119. RE3171R
   H+ + NADPH + 3-oxo-docosa-10,13,16,19-all-cis-tetraenoyl coenzyme a <=> NADP+ + 3(s)-hydroxy-docosa-10,13,16,19-all-cis-tetraenoyl coenzyme a  (endoplasmic reticulum)
   Genes: Tecr

1120. RE3172R
   3(s)-hydroxy-docosa-10,13,16,19-all-cis-tetraenoyl coenzyme a <=> h2o + trans,cis,cis,cis,cis-2,10,13,16,19-docosapentaenoyl coenzyme a  (endoplasmic reticulum)
   Genes: Ehhadh

1121. RE3169R
   H+ + NADPH + trans,cis,cis,cis,cis-2,10,13,16,19-docosapentaenoyl coenzyme a <=> NADP+ + 10z,13z,16z,19z-docosatetraenoyl coenzyme a  (endoplasmic reticulum)
   Genes: Tecr

1122. RE3174R
   H+ + 10z,13z,16z,19z-docosatetraenoyl coenzyme a + malonyl-coa => co2 + CoA + 3-oxo-tetracosa-12,15,18,21-all-cis-tetraenoyl-coa  (endoplasmic reticulum)
   Genes: Elovl1 or Elovl2 or Elovl3 or Elovl4 or Elovl5 or LOC100763438 or Elovl7

1123. Long-Chain-Fatty-Acid Coenzyme A Ligase
   CoA + cervonic acid, c22:6 n-3 + atp c10h12n5o13p3 <=> amp c10h12n5o7p + cervonyl coenzyme a + diphosphate  (endoplasmic reticulum)
   Genes: Acsl4 or Acsbg1 or Acsl3 or Acsbg2 or Slc27a2 or Acsl1 or Acsl6 or Acsl5

1124. Long-Chain-Fatty-Acid Coenzyme A Ligase
   CoA + 11z,14z,17z-eicosatrienoic acid + atp c10h12n5o13p3 <=> amp c10h12n5o7p + 11z,14z,17z-eicosatrienoyl coenzyme a + diphosphate  (endoplasmic reticulum)
   Genes: Acsl4 or Acsbg1 or Acsl3 or Acsbg2 or Slc27a2 or Acsl1 or Acsl6 or Acsl5

1125. Long-Chain-Fatty-Acid Coenzyme A Ligase
   CoA + 13z,16z,19z-docosatrienoic acid + atp c10h12n5o13p3 <=> amp c10h12n5o7p + 13z,16z,19z-docosatrienoyl coenzyme a + diphosphate  (endoplasmic reticulum)
   Genes: Acsl4 or Acsbg1 or Acsl3 or Acsbg2 or Slc27a2 or Acsl1 or Acsl6 or Acsl5

1126. Long-Chain-Fatty-Acid Coenzyme A Ligase
   CoA + dihomo-gamma-linolenic acid (n-6) + atp c10h12n5o13p3 <=> amp c10h12n5o7p + dihomo-gamma-linolenyl coenzyme a + diphosphate  (endoplasmic reticulum)
   Genes: Acsl4 or Acsbg1 or Acsl3 or Acsbg2 or Slc27a2 or Acsl1 or Acsl6 or Acsl5

1127. fatty acyl-CoA desaturase (n-C20:3CoA -> n-C20:4CoA)
   o2 + 2 H+ + dihomo-gamma-linolenyl coenzyme a + 2 ferrocytochrome b5 => 2 h2o + c20:4-coa + 2 ferricytochrome b5  (endoplasmic reticulum)
   Genes: LOC100773095

1128. fatty-acyl-CoA elongase (n-C22:4CoA)
   H+ + c20:4-coa + malonyl-coa => co2 + CoA + 3-oxo-cis-15-tetracosaenoyl-coa  (endoplasmic reticulum)
   Genes: Elovl5 or Elovl2

1129. RE3151R
   H+ + c20:4-coa + malonyl-coa => co2 + CoA + (7Z,10Z,13Z,16Z)-3-oxodocosatetraenoyl-CoA(4-)  (endoplasmic reticulum)
   Genes: Elovl1 or Elovl2 or Elovl3 or Elovl4 or Elovl5 or LOC100763438 or Elovl7

1130. RE3152R
   H+ + NADPH + (7Z,10Z,13Z,16Z)-3-oxodocosatetraenoyl-CoA(4-) <=> NADP+ + 3(s)-hydroxy-docosa-7,10,13,16-all-cis-tetraenoyl-coa  (endoplasmic reticulum)
   Genes: Tecr

1131. RE3104
   H+ + NADPH + (2E,8Z,11Z,14Z)-icosatetraenoyl-CoA(4-) <=> NADP+ + dihomo-gamma-linolenyl coenzyme a  (endoplasmic reticulum)
   Genes: Tecr

1132. RE3165R
   H+ + dihomo-gamma-linolenyl coenzyme a + malonyl-coa => co2 + CoA + 3-oxo-docosa-cis,cis,cis-10,13,16-trienoyl coenzyme a  (endoplasmic reticulum)
   Genes: Elovl1 or Elovl2 or Elovl3 or Elovl4 or Elovl5 or LOC100763438 or Elovl7

1133. RE3166R
   H+ + NADPH + 3-oxo-docosa-cis,cis,cis-10,13,16-trienoyl coenzyme a <=> NADP+ + 3(s)-hydroxy-10,13,16-all-cis-docosatrienoyl coenzyme a  (endoplasmic reticulum)
   Genes: Tecr

1134. RE3167R
   3(s)-hydroxy-10,13,16-all-cis-docosatrienoyl coenzyme a <=> h2o + trans,cis,cis,cis-2,10,13,16-docosatetraenoyl coenzyme a  (endoplasmic reticulum)
   Genes: Ehhadh

1135. RE3168R
   H+ + NADPH + trans,cis,cis,cis-2,10,13,16-docosatetraenoyl coenzyme a <=> NADP+ + 10z,13z,16z-docosatrienoyl coenzyme a  (endoplasmic reticulum)
   Genes: Tecr

1136. Long-Chain-Fatty-Acid Coenzyme A Ligase
   CoA + (4z,7z,10z,13z,16z)-docosa-4,7,10,13,16-pentaenoic acid + atp c10h12n5o13p3 <=> amp c10h12n5o7p + docosa-4,7,10,13,16-pentaenoyl coenzyme a + diphosphate  (endoplasmic reticulum)
   Genes: Acsl4 or Acsbg1 or Acsl3 or Acsbg2 or Slc27a2 or Acsl1 or Acsl6 or Acsl5

1137. Long-Chain-Fatty-Acid Coenzyme A Ligase
   CoA + 11z,14z-eicosadienoic acid + atp c10h12n5o13p3 <=> amp c10h12n5o7p + (11z,14z)-icosadienoyl coenzyme a + diphosphate  (endoplasmic reticulum)
   Genes: Acsl4 or Acsbg1 or Acsl3 or Acsbg2 or Slc27a2 or Acsl1 or Acsl6 or Acsl5

1138. RE3164R
   H+ + NADPH + trans,cis,cis-2,11,14-eicosatrienoyl coenzyme a <=> NADP+ + (11z,14z)-icosadienoyl coenzyme a  (endoplasmic reticulum)
   Genes: Tecr

1139. Long-Chain-Fatty-Acid Coenzyme A Ligase
   CoA + 13z,16z-docosadienoic acid + atp c10h12n5o13p3 <=> amp c10h12n5o7p + 13z,16z-docosadienoyl coenzyme a + diphosphate  (endoplasmic reticulum)
   Genes: Acsl4 or Acsbg1 or Acsl3 or Acsbg2 or Slc27a2 or Acsl1 or Acsl6 or Acsl5

1140. Acyl Coenzyme A Oxidase
   o2 + hexacosanoyl coa n c260coa c47h82n7o17p3s => hydrogen peroxide + (2e)-hexacosenoyl coenzyme a  (peroxisome)
   Genes: Acox3 or Acox1

1141. Enoyl Coenzyme A Hydratase
   h2o + (2e)-hexacosenoyl coenzyme a => 3-hydroxyhexacosanoyl coenzyme a  (peroxisome)
   Genes: Ehhadh

1142. 3-Hydroxyacyl Coenzyme A Dehydrogenase
   NAD+ + 3-hydroxyhexacosanoyl coenzyme a => H+ + NADH + 3 oxohexacosyl coa c47h80n7o18p3s  (peroxisome)
   Genes: Ehhadh or Hsd17b4

1143. acetyl-CoA acyltransferase (tetracosanoyl-CoA), peroxisomal
   CoA + 3 oxohexacosyl coa c47h80n7o18p3s => acetyl-coa + Lignoceroyl coenzyme A  (peroxisome)
   Genes: LOC100754813 or LOC100753943

1144. Medium-Chain Acyl Coenzyme A Dehydrogenase
   FAD + docosanoyl coenzyme a => FADH2 + (2e)-docosenoyl coenzyme a  (mitochondrion)
   Genes: Acadvl or Acadl or Acadm or Acad9

1145. Enoyl Coenzyme A Hydratase
   h2o + (2e)-docosenoyl coenzyme a => 3-hydroxydocosanoyl coenzyme a  (mitochondrion)
   Genes: Hadha or Echs1

1146. 3-Hydroxyacyl Coenzyme A Dehydrogenase
   NAD+ + 3-hydroxydocosanoyl coenzyme a => H+ + NADH + 3-oxodocosanoyl coenzyme a  (mitochondrion)
   Genes: Hsd17b10 or Hadha or Hadh

1147. Acetyl Coenzyme A C-Acyltransferase
   CoA + 3-oxodocosanoyl coenzyme a => acetyl-coa + arachidyl coenzyme a  (mitochondrion)
   Genes: Hadha or Hadhb or Acaa2

1148. Medium-Chain Acyl Coenzyme A Dehydrogenase
   FAD + heneicosanoyl coenzyme a => FADH2 + (2e)-heneicosenoyl coenzyme a  (mitochondrion)
   Genes: Acadvl or Acadl or Acadm or Acad9

1149. Enoyl Coenzyme A Hydratase
   h2o + (2e)-heneicosenoyl coenzyme a => 3-hydroxyheneicosanoyl coenzyme a  (mitochondrion)
   Genes: Hadha or Echs1

1150. 3-Hydroxyacyl Coenzyme A Dehydrogenase
   NAD+ + 3-hydroxyheneicosanoyl coenzyme a => H+ + NADH + 3-oxoheneicosanoyl coenzyme a  (mitochondrion)
   Genes: Hsd17b10 or Hadha or Hadh

1151. Acetyl Coenzyme A C-Acyltransferase
   CoA + 3-oxoheneicosanoyl coenzyme a => acetyl-coa + nonadecanoyl coenzyme a  (mitochondrion)
   Genes: Hadha or Hadhb or Acaa2

1152. Medium-Chain Acyl Coenzyme A Dehydrogenase
   FAD + nonadecanoyl coenzyme a => FADH2 + (2e)-nonadecenoyl coenzyme a  (mitochondrion)
   Genes: Acadvl or Acadl or Acadm or Acad9

Subsystem: FATTY ACID METABOLISM